One subsystem of AGORA2 Streptococcus gallolyticus subsp gallolyticus TX20005, a genome-scale metabolic model of Streptococcus gallolyticus subsp gallolyticus TX20005, version 2.01: 9 reactions and 10 genes.

1. Lysine biosynthesis AAA pathway 2/AcetylCoA to Lysine
   N2-Acetyl-L-aminoadipyl-delta-phosphate + NADPH → N2-Acetyl-L-aminoadipate semialdehyde + NADP+ + phosphate  (cytosol)
   Genes: HMPREF9352_RS05485 or FOC63_RS09875

2. N2-(D-1-carboxylethyl)-L-lysine:NADP+ oxidoreductase (L-lysine-forming)
   H2O + Lysopine + NADP+ ⇌ H+ + L-lysine + NADPH + Pyruvate  (cytosol)
   Genes: HMPREF9352_RS00475 or proC

3. 4-hydroxy-tetrahydrodipicolinate synthase
   L-Aspartate 4-semialdehyde + Pyruvate ⇌ 4-hydroxy-tetrahydrodipicolinate + H2O + H+  (cytosol)
   Genes: 545774.3.672.peg

4. 4-hydroxy-tetrahydrodipicolinate reductase
   4-hydroxy-tetrahydrodipicolinate + H+ + NADH ⇌ H2O + NAD+ + 2,3,4,5-Tetrahydrodipicolinate  (cytosol)
   Genes: 545774.3.864.peg

5. L,L-diaminopimelate aminotransferase (irreversible)
   L-glutamate + H2O + H+ + 2,3,4,5-Tetrahydrodipicolinate → LL-2,6-Diaminoheptanedioate + 2-Oxoglutarate  (cytosol)
   Genes: 545774.3.1603.peg

6. Acetyl-L,L-diaminopimelate aminotransferase, EC 2.6.1.-
   2-Oxoglutarate + N6-Acetyl-LL-2,6-diaminoheptanedioate ⇌ N Acetyl L 2 amino 6 oxopimelate + L-glutamate  (cytosol)
   Genes: 545774.3.1602.peg

7. 2,3,4,5-Tetrahydrodipicolinate:NAD+ oxidoreductase
   NAD+ + 2,3,4,5-Tetrahydrodipicolinate ⇌ 2,3-Dihydrodipicolinate + H+ + NADH  (cytosol)
   Genes: FOC63_RS01895

8. dihydrodipicolinate reductase (NADPH), EC 1.3.1.26
   2,3-Dihydrodipicolinate + H+ + NADPH → NADP+ + 2,3,4,5-Tetrahydrodipicolinate  (cytosol)
   Genes: FOC63_RS01895

9. N-acetyl-L,L-diaminopimelate deacetylase irreversible
   H2O + N6-Acetyl-LL-2,6-diaminoheptanedioate → LL-2,6-Diaminoheptanedioate + Acetate  (cytosol)
   Genes: HMPREF9352_RS10020

Genes: 545774.3.1603.peg, 545774.3.864.peg, 545774.3.672.peg, HMPREF9352_RS05485, FOC63_RS09875, 545774.3.1602.peg, HMPREF9352_RS00475, proC, HMPREF9352_RS10020, FOC63_RS01895

Subsystem: Lysine metabolism